# Phosphatidylcholine Biosynthesis PC(22:0/20:4(8Z,11Z,14Z,17Z)) (PW152006)

Organism: Bos taurus
Category: Metabolic
Propagated by homology from PW015684

## Description
Phosphatidylcholines (PC) are a class of phospholipids that incorporate a phosphocholine headgroup into a diacylglycerol backbone. They are the most abundant phospholipid in eukaryotic cell membranes and has both structural and signalling roles. In eukaryotes, there exist two phosphatidylcholine biosynthesis pathways: the Kennedy pathway and the methylation pathway. The Kennedy pathway begins with the direct phosphorylation of free choline into phosphocholine followed by conversion into CDP-choline and subsequently phosphatidylcholine. It is the major synthesis route in animals. The methylation pathway involves the 3 successive methylations of phosphatidylethanolamine to form phosphatidylcholine. The first reaction of the Kennedy pathway involves the cytosol-localized enzyme choline/ethanolamine kinase catalyzing the conversion of choline into phosphocholine. Second, choline-phosphate cytidylyltransferase, localized to the endoplasmic reticulum membrane, catalyzes the conversion of phosphocholine to CDP-choline. Last, choline/ethanolaminephosphotransferase catalyzes phosphatidylcholine biosynthesis from CDP-choline. It requires either magnesium or manganese ions as cofactors. A parallel Kennedy pathway forms phosphatidylethanolamine from ethanolamine - the only difference being a different enzyme, ethanolamine-phosphate cytidylyltransferase, catalyzing the second step. Phosphatidylethanolamine is also synthesized from phosphatidylserine in the mitochondrial membrane by phosphatidylserine decarboxylase. Phosphatidylethanolamine funnels into the methylation pathway in which phosphatidylethanolamine N-methyltransferase (PEMT) then catalyzes three sequential N-methylation steps to convert phosphatidylethanolamine to phosphatidylcholine. PEMT uses S-adenosyl-L-methionine as a methyl donor.

## Reactions among these elements
1. Ethanolamine + Adenosine triphosphate => O-Phosphoethanolamine + Adenosine diphosphate + Hydrogen Ion; catalysed by Choline/ethanolamine kinase
2. Cytidine triphosphate + O-Phosphoethanolamine => Pyrophosphate + CDP-ethanolamine; catalysed by Ethanolamine-phosphate cytidylyltransferase (PCYT2)
3. CDP-ethanolamine + DG(22:0/20:4(8Z,11Z,14Z,17Z)/0:0) => Cytidine monophosphate + PE(22:0/20:4(8Z,11Z,14Z,17Z)); catalysed by Choline/ethanolaminephosphotransferase
4. S-Adenosylmethionine + PE(22:0/20:4(8Z,11Z,14Z,17Z)) => S-Adenosylhomocysteine + PE-NMe(22:0/20:4(8Z,11Z,14Z,17Z)); catalysed by Phosphatidylethanolamine N-methyltransferase
5. PE-NMe(22:0/20:4(8Z,11Z,14Z,17Z)) + S-Adenosylmethionine => PE-NMe2(22:0/20:4(8Z,11Z,14Z,17Z)) + S-Adenosylhomocysteine; catalysed by Phosphatidylethanolamine N-methyltransferase
6. S-Adenosylmethionine + PE-NMe2(22:0/20:4(8Z,11Z,14Z,17Z)) => S-Adenosylhomocysteine + PC(22:0/20:4(8Z,11Z,14Z,17Z)); catalysed by Phosphatidylethanolamine N-methyltransferase
7. Choline + Adenosine triphosphate => Phosphorylcholine + Adenosine diphosphate; catalysed by Choline/ethanolamine kinase
8. Phosphorylcholine + Cytidine triphosphate + Hydrogen Ion => CDP-Choline + Pyrophosphate; catalysed by Choline-phosphate cytidylyltransferase (PCYT2)
9. CDP-Choline + DG(22:0/20:4(8Z,11Z,14Z,17Z)/0:0) => Cytidine monophosphate + Hydrogen Ion + PC(22:0/20:4(8Z,11Z,14Z,17Z)); catalysed by Choline/ethanolaminephosphotransferase
10. Phosphorylcholine => CDP-Choline; catalysed by Choline-phosphate cytidylyltransferase A (PCYT2)
11. PS(22:0/20:4(8Z,11Z,14Z,17Z)) => PE(22:0/20:4(8Z,11Z,14Z,17Z)) + Carbon dioxide; catalysed by Phosphatidylserine decarboxylase

## Proteins
Ethanolamine-phosphate cytidylyltransferase (PCYT2, Q5EA75); Phosphatidylethanolamine N-methyltransferase (PEMT, Q7YRH6); Choline-phosphate cytidylyltransferase; Choline/ethanolamine kinase; Choline/EthanolaminePhosphoTransferase

## Genes in the diagram
CHKA, CHPT1

## Metabolites
Adenosine diphosphate; Adenosine triphosphate; Carbon dioxide; CDP-Choline; CDP-ethanolamine; Choline; Cytidine monophosphate; Cytidine triphosphate; DG(22:0/20:4(8Z,11Z,14Z,17Z)/0:0); Ethanolamine; Hydrogen Ion; O-Phosphoethanolamine; PC(22:0/20:4(8Z,11Z,14Z,17Z)); PE(22:0/20:4(8Z,11Z,14Z,17Z)); PE-NMe(22:0/20:4(8Z,11Z,14Z,17Z)); PE-NMe2(22:0/20:4(8Z,11Z,14Z,17Z)); Phosphorylcholine; PS(22:0/20:4(8Z,11Z,14Z,17Z)); Pyrophosphate; S-Adenosylhomocysteine; S-Adenosylmethionine